One subsystem of Magnetospirillum magneticum AMB-1 SEED model (ModelSEED/ProjectNotebooks), a genome-scale metabolic model of Paramagnetospirillum magneticum: 19 reactions and 11 genes.

- H2O + UMP → Phosphate + H+ + Uridine in the cytosol. Uridine 5'-monophosphate phosphohydrolase (EC 3.1.3.5), encoded by peg.3247.
- ATP + CMP ⇌ ADP + CDP in the cytosol. ATP:CMP phosphotransferase (EC 2.7.4.14), encoded by peg.3831.
- ATP + CDP ⇌ ADP + CTP in the cytosol. ATP:nucleoside-diphosphate phosphatransferase (EC 2.7.4.6), encoded by peg.3203.
- ATP + NH3 + UTP ⇌ ADP + Phosphate + CTP + 2 H+ in the cytosol. UTP:ammonia ligase(ADP-forming) (EC 6.3.4.2), encoded by peg.1598.
- H2O + CTP + H+ → NH3 + UTP in the cytosol. CTP aminohydrolase (EC 3.5.4.13), encoded by peg.1360.
- H2O + ATP + L-Glutamine + UTP → ADP + Phosphate + L-Glutamate + CTP + 2 H+ in the cytosol. UTP:ammonia ligase(ADP-forming) (EC 6.3.4.2), encoded by peg.1598.
- ATP + UDP ⇌ ADP + UTP in the cytosol. ATP:nucleoside-diphosphate phosphatransferase (EC 2.7.4.6), encoded by peg.3203.
- ATP + IDP ⇌ ADP + ITP in the cytosol. ATP:nucleoside-diphosphate phosphatransferase (EC 2.7.4.6), encoded by peg.3203.
- H2O + dCMP → Phosphate + H+ + Deoxycytidine in the cytosol. 2'-Deoxycytidine 5'-monophosphate phosphohydrolase (EC 3.1.3.5), encoded by peg.3247.
- 5-10-Methylenetetrahydrofolate + dUMP → dTMP + Dihydrofolate in the cytosol. 5,10-Methylenetetrahydrofolate:dUMP C-methyltransferase (EC 2.1.1.45), encoded by peg.1184.
- ATP + dTMP ⇌ ADP + dTDP in the cytosol. ATP:dTMP phosphotransferase (EC 2.7.4.9), encoded by (peg.2152) or (peg.2753) or (peg.4100).
- ATP + dTDP ⇌ ADP + TTP in the cytosol. ATP:nucleoside-diphosphate phosphatransferase (EC 2.7.4.6), encoded by peg.3203.
- H2O + dTMP → Phosphate + H+ + Thymidine in the cytosol. Thymidylate 5'-phosphohydrolase (EC 3.1.3.5), encoded by peg.3247.
- NADPH + H+ + trdox ⇌ NADP + trdrd in the cytosol. TRDR (EC 1.8.1.9), encoded by (peg.3487) or (peg.620).
- ATP + dCMP ⇌ ADP + dCDP in the cytosol. ATP:CMP phosphotransferase (EC 2.7.4.14), encoded by peg.3831.
- ATP + dCDP ⇌ ADP + dCTP in the cytosol. ATP:nucleoside-diphosphate phosphatransferase (EC 2.7.4.6), encoded by peg.3203.
- H2O + H+ + dCTP → NH3 + dUTP in the cytosol. dCTP aminohydrolase (EC 3.5.4.13), encoded by peg.1360.
- ATP + dUDP ⇌ ADP + dUTP in the cytosol. ATP:nucleoside-diphosphate phosphatransferase (EC 2.7.4.6), encoded by peg.3203.
- H2O + CMP → Phosphate + H+ + Cytidine in the cytosol. Cytidine-5'-monophosphate phosphohydrolase (EC 3.1.3.5), encoded by peg.3247.

Genes: peg.3247, peg.2152, peg.2753, peg.4100, peg.3831, peg.3203, peg.1184, peg.3487, peg.620, peg.1360, peg.1598

Subsystem: pyrimidine conversions